A KEGG organism pathway
Organism: Acetobacter pasteurianus IFO 3283-01 (Prokaryotes > Bacteria > Alphaproteobacteria > Acetobacter)
Projected from a reference pathway through KEGG orthologs, so not all of it need apply to this organism.

Reactions
  4-Hydroxyphenylglyoxylate => 4-Hydroxybenzaldehyde. 4-Hydroxyphenylglyoxylate <=> 4-Hydroxybenzaldehyde + CO2 (R02672, EC 4.1.1.7). Catalysed by benzoylformate decarboxylase: APA01_03830.
  alpha-Oxo-benzeneacetic acid => Benzaldehyde. alpha-Oxo-benzeneacetic acid <=> Benzaldehyde + CO2 (R01764, EC 4.1.1.7). Catalysed by benzoylformate decarboxylase: APA01_03830.
  Benzonitrile => Benzoate. Benzonitrile + 2 H2O <=> Benzoate + Ammonia (R05591, EC 3.5.5.1). Catalysed by nitrilase: APA01_41660.
  3-Hydroxy-5-oxohexanoate => 3-Hydroxy-5-oxohexanoyl-CoA. 3-Hydroxy-5-oxohexanoate + Acetyl-CoA <=> 3-Hydroxy-5-oxohexanoyl-CoA + Acetate (R07832, EC 2.8.3.8). Catalysed by acetate CoA/acetoacetate CoA-transferase beta subunit: APA01_05690.

This pathway is Aminobenzoate degradation - Acetobacter pasteurianus IFO 3283-01.
KEGG pathway apt00627
Class: Metabolism > Xenobiotics biodegradation and metabolism
